Pathway: Non-homologous end-joining - Arthrobacter sp. ATCC 21022
KEGG pathway arz03450
Organism: Arthrobacter sp. ATCC 21022 (Prokaryotes > Bacteria > Actinomycetota > Paenarthrobacter)
Genes are placed on KEGG's reference pathway by orthology. The organism may not use every step.
Only part of this genome's gene assignments is listed here.
Class: Genetic Information Processing > Replication and repair

Nonhomologous end joining (NHEJ) eliminates DNA double-strand breaks (DSBs) by direct ligation. NHEJ involves binding of the KU heterodimer to double-stranded DNA ends, recruitment of DNA-PKcs (MRX complex in yeast), processing of ends, and recruitment of the DNA ligase IV (LIG4)-XRCC4 complex, which brings about ligation. A recent study shows that bacteria accomplish NHEJ using just two proteins (Ku and DNA ligase), whereas eukaryotes require many factors. NHEJ repairs DSBs at all stages of the cell cycle, bringing about the ligation of two DNA DSBs without the need for sequence homology, and so is error-prone.

Genes:
AUT26_01215: ATP-dependent DNA ligase [K01971; EC 6.5.1.1]
AUT26_10030: DNA polymerase [K01971; EC 6.5.1.1]
AUT26_01220: Ku protein [K10979]
